The Consensus Genome-Scale Metabolic Model of Yeast (hongzhonglu/digital_cell_course): Dipeptidases
Organism: Saccharomyces cerevisiae S288C
12 reactions and 3 genes.

reaction | equation | compartment | EC | gene rule | PMID
r_4156: Methionine aminopeptidase 2 (MAP 2) (MetAP 2) (EC 3.4.11.18) (Peptidase M) | H2O + Met-Ala ⇌ L-methionine + L-alanine | vacuole | 3.4.11.18 | MAP2 [YBL091C] or MAP1 [YLR244C] | -
r_4203: Vacuolar aminopeptidase 1 (EC 3.4.11.22) (Aminopeptidase yscI) (Leucine aminopeptidase IV) (LAPIV) (Lysosomal aminopeptidase III) (Polypeptidase) (Vacuolar aminopeptidase I) | H2O + Ala-Gly ⇌ L-alanine + L-glycine | vacuole | 3.4.11.22 | APE1 [YKL103C] | -
r_4204: Vacuolar aminopeptidase 1 (EC 3.4.11.22) (Aminopeptidase yscI) (Leucine aminopeptidase IV) (LAPIV) (Lysosomal aminopeptidase III) (Polypeptidase) (Vacuolar aminopeptidase I) | H2O + Ala-Leu ⇌ L-leucine + L-alanine | vacuole | 3.4.11.22 | APE1 [YKL103C] | -
r_4362: dipeptidase | H2O + Gly-Met → L-methionine + L-glycine | vacuole | 3.4.13.18 | - | -
r_4386: dipeptidase | H2O + Ala-Asp → L-aspartate + L-alanine | vacuole | 3.4.13.18 | - | -
r_4409: L-alanyl-gamma-L-glutamate peptidase | H2O + Ala-Glu → L-glutamate + L-alanine | vacuole | 3.4.13.18 | - | -
r_4414: cytosol nonspecific dipeptidase | H2O + Ala-Gln → L-glutamine + L-alanine | vacuole | 3.4.13.18 | - | -
r_4415: Cytosol non-specific dipeptidase | H2O + Ala-His → L-histidine + L-alanine | vacuole | 3.4.13.18 | - | -
r_4416: Cytosol non-specific dipeptidase | H2O + Ala-Thr → L-alanine + L-threonine | vacuole | 3.4.13.18 | - | -
r_4417: Cytosol non-specific dipeptidase | H2O + Gly-Asn → L-asparagine + L-glycine | vacuole | 3.4.13.18 | - | -
r_4418: Cytosol non-specific dipeptidase | H2O + Gly-Gln → L-glutamine + L-glycine | vacuole | 3.4.13.18 | - | -
r_4439: cytosol nonspecific dipeptidase | H2O + Gly-Glu → L-glutamate + L-glycine | vacuole | 3.4.13.18 | - | -

Genes: MAP2, MAP1, APE1